Purine synthesis in Acinetobacter calcoaceticus TG19593
Subsystem of AGORA2 Acinetobacter calcoaceticus TG19593, a genome-scale metabolic model of Acinetobacter calcoaceticus TG19593, version 2.01. It holds 12 reactions and 13 genes.

1. adenylsuccinate lyase, EC 4.3.2.2
   N6-(1,2-Dicarboxyethyl)-AMP <-> AMP + Fumarate  (cytosol)
   Genes: (B791_RS0113330 or WP_017391897.1) or (WP_017391897.1 or B791_RS0113330)

2. adenylosuccinate lyase, EC 4.3.2.2
   (S)-2-[5-Amino-1-(5-phospho-D-ribosyl)imidazole-4-carboxamido]succinate <-> 5-Amino-1-(5-Phospho-D-ribosyl)imidazole-4-carboxamide + Fumarate  (cytosol)
   Genes: (WP_017391897.1 or B791_RS0113330) or (B791_RS0113330 or WP_017391897.1)

3. Phosphoribosylaminoimidazolecarboxamide Formyltransferase, EC 2.1.2.3
   10-Formyltetrahydrofolate + 5-Amino-1-(5-Phospho-D-ribosyl)imidazole-4-carboxamide <-> 5-Formamido-1-(5-phospho-D-ribosyl)imidazole-4-carboxamide + 5,6,7,8-Tetrahydrofolate  (cytosol)
   Genes: 1221295.3.2861_12.peg

4. IMP Cyclohydrolase, EC 2.1.2.3, 3.5.4.10
   Water + IMP <-> 5-Formamido-1-(5-phospho-D-ribosyl)imidazole-4-carboxamide  (cytosol)
   Genes: 1221295.3.2861_12.peg

5. Glutamine Phosphoribosyldiphosphate Amidotransferase, EC 2.4.2.14
   L-glutamine + Water + 5-Phospho-alpha-D-ribose 1-diphosphate -> L-glutamate + Diphosphate + 5-Phospho-beta-D-ribosylamine  (cytosol)
   Genes: 1221295.3.2771.peg

6. phosphoribosylglycinamide synthetase, EC 6.3.4.13
   ATP + Glycine + 5-Phospho-beta-D-ribosylamine -> ADP + N1-(5-Phospho-D-ribosyl)glycinamide + proton + hydrogenphosphate  (cytosol)
   Genes: 1221295.3.2860.peg

7. phosphoribosylglycinamide formyltransferase, irreversible, EC 2.1.2.2
   10-Formyltetrahydrofolate + N1-(5-Phospho-D-ribosyl)glycinamide -> N2-Formyl-N1-(5-phospho-D-ribosyl)glycinamide + proton + 5,6,7,8-Tetrahydrofolate  (cytosol)
   Genes: 1221295.3.2483_3.peg or 1221295.3.473_4.peg

8. Phosphoribosylformylglycinamidine Synthase, EC 6.3.5.3
   ATP + N2-Formyl-N1-(5-phospho-D-ribosyl)glycinamide + L-glutamine + Water -> ADP + 2-(Formamido)-N1-(5-phospho-D-ribosyl)acetamidine + L-glutamate + proton + hydrogenphosphate  (cytosol)
   Genes: 1221295.3.2505_5_6.peg or 1221295.3.2505_5_6.peg

9. phosphoribosylaminoimidazole synthase, EC 6.3.3.1
   ATP + 2-(Formamido)-N1-(5-phospho-D-ribosyl)acetamidine -> ADP + 5-amino-1-(5-phospho-D-ribosyl)imidazole + 2 proton + hydrogenphosphate  (cytosol)
   Genes: 1221295.3.2484_8.peg

10. Phosphoribosylaminoimidazole carboxylase, EC 4.1.1.21
   5-amino-1-(5-phospho-D-ribosyl)imidazole + ATP + Bicarbonate -> 5-amino-1-(5-phospho-D-ribosyl)imidazole-4-carboxylate + ADP + proton + hydrogenphosphate  (cytosol)
   Genes: 1221295.3.1480_9.peg

11. phosphoribosylaminoimidazolesuccinocarboxamide synthase, EC 6.3.2.6
   5-amino-1-(5-phospho-D-ribosyl)imidazole-4-carboxylate + L-aspartate + ATP -> (S)-2-[5-Amino-1-(5-phospho-D-ribosyl)imidazole-4-carboxamido]succinate + ADP + proton + hydrogenphosphate  (cytosol)
   Genes: 1221295.3.1318_10.peg

12. GAR transformylase-T, EC 2.1.2.-
   ATP + Formate + N1-(5-Phospho-D-ribosyl)glycinamide -> ADP + N2-Formyl-N1-(5-phospho-D-ribosyl)glycinamide + proton + hydrogenphosphate  (cytosol)
   Genes: WP_017390500.1 or B791_RS0102415

Genes: B791_RS0113330, WP_017391897.1, 1221295.3.2861_12.peg, 1221295.3.1480_9.peg, 1221295.3.2483_3.peg, 1221295.3.473_4.peg, WP_017390500.1, B791_RS0102415, 1221295.3.2771.peg, 1221295.3.2860.peg, 1221295.3.2484_8.peg, 1221295.3.1318_10.peg, 1221295.3.2505_5_6.peg